# Chlorocyclohexane and chlorobenzene degradation - Alteromonas mediterranea DE
KEGG pathway amc00361
Organism: Alteromonas mediterranea DE (Prokaryotes > Bacteria > other Gammaproteobacteria > Alteromonas)
The steps and any description are KEGG's general ones. This genome's genes are matched to them by orthology.
Only part of this genome's gene assignments is listed here.
Class: Metabolism > Xenobiotics biodegradation and metabolism

[Reactions]
- Chloroacetic acid => Glycolate. Chloroacetic acid + H2O <=> Glycolate + Hydrochloric acid (R05287, EC 3.8.1.2). Catalysed by 2-haloacid dehalogenase: MADE_1002045.
